# Mycolic acid biosynthesis - Methylobacterium sp. DM1
KEGG pathway metd00074
Organism: Methylobacterium sp. DM1 (Prokaryotes > Bacteria > Alphaproteobacteria > Methylobacterium)
Projected from a reference pathway through KEGG orthologs, so not all of it need apply to this organism.
Only part of this genome's gene assignments is listed here.
Class: Metabolism > Lipid metabolism

[Reactions]
* Malonyl-CoA + Acyl-carrier protein => Malonyl-[acyl-carrier protein]. Malonyl-CoA + Acyl-carrier protein <=> CoA + Malonyl-[acyl-carrier protein] (R01626, EC 2.3.1.39). Catalysed by [acyl-carrier-protein] S-malonyltransferase: C0214_00195, fabD (C0214_01995).
* Apo-[acyl-carrier protein] => Acyl-carrier protein. CoA + Apo-[acyl-carrier protein] <=> Adenosine 3',5'-bisphosphate + Acyl-carrier protein (R01625, EC 2.7.8.7). Catalysed by holo-[acyl-carrier protein] synthase: C0214_12800.
